Anthocyanin biosynthesis in Lacticaseibacillus rhamnosus
Subsystem of Lactobacillus rhamnosus strain Lrh24 (Tjmoutinho/Lactobacillus), a genome-scale metabolic model of Lacticaseibacillus rhamnosus. It holds 6 reactions and 1 gene.
The model file names no subsystems; reactions are grouped by the subsystem or pathway that their identifiers have in BiGG, VMH, KEGG or MetaCyc, so a group may be only a fragment of its pathway.

1. hydroxycinnamoyl-CoA:anthocyanidin 3,5-diglucoside 5-O-glucoside-6'''-O-hydroxycinnamoyltransferase (rxn07670_c), EC 2.3.1.153
   4-Coumaroyl-CoA + Pelargonin <=> CoA + Pelargonidin 3-O-beta-D-glucoside 5-O-(6-coumaroyl-beta-D-glucoside)  (cytosol)
   Genes: 47715_._162_._peg_._84

2. hydroxycinnamoyl-CoA:anthocyanidin 3,5-diglucoside 5-O-glucoside-6'''-O-hydroxycinnamoyltransferase (rxn07721_c), EC 2.3.1.153
   Caffeoyl-CoA + Cyanin <=> CoA + Cyanidin 3-glucoside 5-caffeoylglucoside  (cytosol)
   Genes: 47715_._162_._peg_._84

3. hydroxycinnamoyl-CoA:anthocyanidin 3,5-diglucoside 5-O-glucoside-6'''-O-hydroxycinnamoyltransferase (rxn07734_c), EC 2.3.1.153
   Caffeoyl-CoA + Delphin <=> CoA + Delphinidin 3-glucoside 5-caffoyl-glucoside  (cytosol)
   Genes: 47715_._162_._peg_._84

4. hydroxycinnamoyl-CoA:anthocyanidin 3,5-diglucoside 5-O-glucoside-6'''-O-hydroxycinnamoyltransferase (rxn07673_c), EC 2.3.1.153
   4-Coumaroyl-CoA + Delphin <=> CoA + Delphinidin 3-O-beta-D-glucoside 5-O-(6-coumaroyl-beta-D-glucoside)  (cytosol)
   Genes: 47715_._162_._peg_._84

5. hydroxycinnamoyl-CoA:anthocyanidin 3,5-diglucoside 5-O-glucoside-6'''-O-hydroxycinnamoyltransferase (rxn07720_c), EC 2.3.1.153
   Caffeoyl-CoA + Pelargonin <=> CoA + Pelargonidin 3-glucoside 5-caffeoylglucoside  (cytosol)
   Genes: 47715_._162_._peg_._84

6. hydroxycinnamoyl-CoA:anthocyanidin 3,5-diglucoside 5-O-glucoside-6'''-O-hydroxycinnamoyltransferase (rxn07672_c), EC 2.3.1.153
   4-Coumaroyl-CoA + Cyanin <=> CoA + Cyanidin 3-O-beta-D-glucoside 5-O-(6-coumaroyl-beta-D-glucoside)  (cytosol)
   Genes: 47715_._162_._peg_._84